beta-Alanine metabolism in Micromonospora aurantiaca (strain ATCC 27029 / DSM 43813 / JCM 10878 / NBRC 16125 / INA 9442)
Subsystem of Path2Models BMID000000141622, a genome-scale metabolic model of Micromonospora aurantiaca (strain ATCC 27029 / DSM 43813 / JCM 10878 / NBRC 16125 / INA 9442). It holds 12 reactions and 23 genes.
The model assigns no subsystems; reactions are grouped by the KEGG pathway of their KEGG reaction, so a group may be only a fragment of its pathway. Arrows are two-way because the pipeline did not curate directions.

reaction | equation | compartment | EC | gene rule | PMID
MNXR337_i: 4-aminobutanal:NAD+ 1-oxidoreductase | H2O + 4-ammoniobutanal + NAD(+) <=> 2 H(+) + NADH(2-) + 4-aminobutanoate | intracellular | 1.2.1.-, 1.2.1.19, 1.2.1.3 | Micau_0975 | -
MNXR3607_i: 3-Oxopropanoate:NAD+ oxidoreductase (decarboxylating, CoA-acetylating) | CoA + 3-oxopropanoate + NAD(+) <=> NADH(2-) + CO(2) + acetyl-CoA(4-) | intracellular | 1.2.1.-, 1.2.1.18, 1.2.1.27 | Micau_5076 or MetaCyc_GHOD_5121_MONOMER | -
MNXR5704_i: 3-Oxopropanoate:NADP+ oxidoreductase (decarboxylating, CoA-acetylating) | CO(2) + acetyl-CoA(4-) + NADPH <=> CoA + 3-oxopropanoate + NADP(+) | intracellular | 1.2.1.-, 1.2.1.18 | Micau_5076 | -
MNXR32735_i: beta-alanine:2-oxoglutarate aminotransferase | 3-oxopropanoate + L-glutamate <=> beta-alanine zwitterion + 2-oxoglutarate | intracellular | 2.6.1.19, 2.6.1.55 | Micau_5077 or Micau_0983 or Micau_4216 or MetaCyc_GHOD_996_MONOMER | -
MNXR4088_i: (R)-Pantoate:beta-alanine ligase (AMP-forming) | H(+) + diphosphate(3-) + AMP + (R)-pantothenate <=> beta-alanine zwitterion + ATP + (R)-pantoate | intracellular | 6.3.2.1 | Micau_5858 or MetaCyc_GHOD_5911_MONOMER | -
MNXR855_i: L-aspartate 1-carboxy-lyase (beta-alanine-forming) | H(+) + L-aspartate(1-) <=> CO(2) + beta-alanine zwitterion | intracellular | 4.1.1.11, 4.1.1.15 | Micau_5857 or MetaCyc_GHOD_5910_MONOMER | -
MNXR938_i: 3-aminopropanal:NAD+ oxidoreductase | H2O + 3-ammoniopropanal + NAD(+) <=> 2 H(+) + NADH(2-) + beta-alanine zwitterion | intracellular | 1.2.1.-, 1.2.1.19, 1.2.1.3, 1.2.1.5, 1.2.1.8 | Micau_0975 | -
MNXR738_i: L-Alanine:3-oxopropanoate aminotransferase | 3-oxopropanoate + L-alanine zwitterion <=> beta-alanine zwitterion + pyruvate | intracellular | 2.6.1.18 | Micau_0983 or Micau_4216 or Micau_5077 | -
MNXR4895_i: S-adenosylmethioninamine:spermidine 3-aminopropyltransferase | H(+) + 5'-S-methyl-5'-thioadenosine + spermine(4+) <=> spermidine(3+) + S-adenosylmethioninaminium | intracellular | 2.5.1.16, 2.5.1.22 | Micau_0172 or MetaCyc_GHOD_176_MONOMER or MetaCyc_GHOD_1677_MONOMER or MetaCyc_GHOD_2853_MONOMER | -
MNXR55842_i: Propanoyl-CoA:(acceptor) 2,3-oxidoreductase | H(+) + propionyl-CoA(4-) + FAD <=> H(+) + FADH2 + acryloyl-CoA(4-) | intracellular | 1.3.8.7, 1.3.99.3 | Micau_0196 or Micau_1667 or Micau_2615 or Micau_5910 | -
MNXR4458_i: 3-Hydroxypropionyl-CoA hydro-lyase | H2O + acryloyl-CoA(4-) <=> 3-hydroxypropanoyl-CoA(4-) | intracellular | 4.2.1.116, 4.2.1.17 | Micau_0249 or Micau_2142 or Micau_3782 | -
MNXR17_i: primary-amine oxidase | H2O + propane-1,3-diamine + dioxygen <=> NH4(+) + hydrogen peroxide + 3-ammoniopropanal | intracellular | 1.4.3.21, 1.4.3.22, 1.4.3.6 | Micau_2495 | -

Genes: Micau_0975, Micau_0172, MetaCyc_GHOD_176_MONOMER, MetaCyc_GHOD_1677_MONOMER, MetaCyc_GHOD_2853_MONOMER, Micau_0196, Micau_1667, Micau_2615, Micau_5910, Micau_0249, Micau_2142, Micau_3782, Micau_5076, MetaCyc_GHOD_5121_MONOMER, Micau_5077, Micau_0983, Micau_4216, MetaCyc_GHOD_996_MONOMER, Micau_5858, MetaCyc_GHOD_5911_MONOMER, Micau_5857, MetaCyc_GHOD_5910_MONOMER, Micau_2495